A KEGG organism pathway
Organism: Lacipirellula parvula (Prokaryotes > Bacteria > Planctomycetota > Lacipirellula) (part 7 of 7)
Genes are placed on KEGG's reference pathway by orthology. The organism may not use every step.

[Further reactions]
- Arabinan <=> L-Arabinose. Arabinan + H2O <=> Arabinan + L-Arabinose (R01762, EC 3.2.1.55). Catalysed by alpha-L-arabinofuranosidase: PLANPX_0802, PLANPX_4271, PLANPX_5735.
- Raffinose <=> Sucrose. Raffinose + H2O <=> D-Galactose + Sucrose (R01103, EC 3.2.1.22). Catalysed by alpha-galactosidase: PLANPX_1437, PLANPX_2481, PLANPX_3310, PLANPX_3340, PLANPX_3342, PLANPX_3347.
- Melibiose <=> D-Glucose. Melibiose + H2O <=> D-Galactose + D-Glucose (R01101, EC 3.2.1.22). Catalysed by alpha-galactosidase: PLANPX_1437, PLANPX_2481, PLANPX_3310, PLANPX_3340, PLANPX_3342, PLANPX_3347.
- D-Gal alpha 1->6D-Gal alpha 1->6D-Glucose <=> D-Galactose. D-Gal alpha 1->6D-Gal alpha 1->6D-Glucose + H2O <=> D-Galactose + Melibiose (R05549, EC 3.2.1.22). Catalysed by alpha-galactosidase: PLANPX_1437, PLANPX_2481, PLANPX_3310, PLANPX_3340, PLANPX_3342, PLANPX_3347.
- Raffinose <=> Stachyose. Stachyose + H2O <=> Raffinose + D-Galactose (R03634, EC 3.2.1.22). Catalysed by alpha-galactosidase: PLANPX_1437, PLANPX_2481, PLANPX_3310, PLANPX_3340, PLANPX_3342, PLANPX_3347.
- sn-Glycerol 3-phosphate <=> Glycerol. ATP + Glycerol <=> ADP + sn-Glycerol 3-phosphate (R00847, EC 2.7.1.30). Catalysed by glycerol kinase: PLANPX_0083.
- sn-Glycerol 3-phosphate <=> Glycerone phosphate. sn-Glycerol 3-phosphate + FAD <=> Glycerone phosphate + FADH2 (R00848, EC 1.1.5.3). Catalysed by glycerol-3-phosphate dehydrogenase: PLANPX_0092.
- 1,2-Diacyl-sn-glycerol <=> Phosphatidate. ATP + 1,2-Diacyl-sn-glycerol <=> ADP + Phosphatidate (R02240, EC 2.7.1.107). Catalysed by diacylglycerol kinase (ATP): PLANPX_4292.
- 1,2-Diacyl-sn-glycerol <=> 1,2-Diacyl-3-alpha-D-glucosyl-sn-glycerol. UDP-glucose + 1,2-Diacyl-sn-glycerol <=> UDP + 1,2-Diacyl-3-alpha-D-glucosyl-sn-glycerol (R10850, EC 2.4.1.337). Catalysed by 1,2-diacylglycerol 3-alpha-glucosyltransferase: PLANPX_0764.
- N-Acetyl-D-glucosamine 6-phosphate <=> D-Glucosamine 6-phosphate. N-Acetyl-D-glucosamine 6-phosphate + H2O <=> D-Glucosamine 6-phosphate + Acetate (R02059, EC 3.5.1.25). Catalysed by N-acetylglucosamine-6-phosphate deacetylase: PLANPX_3530.
- N-Acetyl-D-glucosamine 6-phosphate <=> N-Acetylmuramic acid 6-phosphate. (R)-Lactate + N-Acetyl-D-glucosamine 6-phosphate <=> N-Acetylmuramic acid 6-phosphate + H2O (R08555, EC 4.2.1.126). Catalysed by N-acetylmuramic acid 6-phosphate etherase: PLANPX_4913.
- Lactosylceramide <=> Globotriaosylceramide. H2O + Globotriaosylceramide <=> D-Galactose + Lactosylceramide (R05961, EC 3.2.1.22). Catalysed by alpha-galactosidase: PLANPX_1437, PLANPX_2481, PLANPX_3310, PLANPX_3340, PLANPX_3342, PLANPX_3347.
- Ethanolamine <=> Acetaldehyde. Ethanolamine <=> Acetaldehyde + Ammonia (R00749, EC 4.3.1.7). Catalysed by ethanolamine ammonia-lyase large subunit: PLANPX_3498; ethanolamine ammonia-lyase small subunit: PLANPX_3497.
- CDP-diacylglycerol <=> Phosphatidylglycerophosphate. CDP-diacylglycerol + sn-Glycerol 3-phosphate <=> CMP + Phosphatidylglycerophosphate (R01801, EC 2.7.8.5). Catalysed by CDP-diacylglycerol---glycerol-3-phosphate 3-phosphatidyltransferase: PLANPX_2353.
- Phosphatidylglycerophosphate <=> Phosphatidylglycerol. Phosphatidylglycerophosphate + H2O <=> Phosphatidylglycerol + Orthophosphate (R02029, EC 3.1.3.27). Catalysed by phosphatidylglycerophosphatase A: PLANPX_0025.
- Cardiolipin <=> Phosphatidylglycerol. 2 Phosphatidylglycerol <=> Cardiolipin + Glycerol (R07390, EC 2.7.8.-). Catalysed by cardiolipin synthase A/B: PLANPX_4319.
- D-Glucose 6-phosphate <=> D-Glucose. ATP + D-Glucose <=> ADP + D-Glucose 6-phosphate (R00299, EC 2.7.1.2). Catalysed by glucokinase: PLANPX_0587, PLANPX_2179.
- D-Glucose 6-phosphate <=> D-Fructose 6-phosphate (R00771, EC 5.3.1.9). Catalysed by glucose-6-phosphate isomerase: PLANPX_5560.
- D-Glucose 6-phosphate <=> 1D-myo-Inositol 3-phosphate (R07324, EC 5.5.1.4). Catalysed by myo-inositol-1-phosphate synthase: PLANPX_5793.
- Glutathione <=> Cys-Gly. Glutathione + H2O <=> Cys-Gly + L-Glutamate (R00494, EC 3.4.19.13). Catalysed by gamma-glutamyltranspeptidase / glutathione hydrolase: PLANPX_4430.
- Cys-Gly <=> Glycine + L-Cysteine. Cys-Gly + H2O <=> L-Cysteine + Glycine (R00899, EC 3.4.11.2). Catalysed by aminopeptidase N: PLANPX_6197.
- Glutathione <=> (5-L-Glutamyl)-L-amino acid. Glutathione + L-Amino acid <=> Cys-Gly + (5-L-Glutamyl)-L-amino acid (R01262, EC 2.3.2.2). Catalysed by gamma-glutamyltranspeptidase / glutathione hydrolase: PLANPX_4430.
- R-S-Glutathione <=> R-S-Cysteinylglycine. R-S-Glutathione + H2O <=> R-S-Cysteinylglycine + L-Glutamate (R03916, EC 2.3.2.2). Catalysed by gamma-glutamyltranspeptidase / glutathione hydrolase: PLANPX_4430.
- R-S-Cysteinylglycine <=> S-Substituted L-cysteine. R-S-Cysteinylglycine + H2O <=> S-Substituted L-cysteine + Glycine (R04951, EC 3.4.11.2). Catalysed by aminopeptidase N: PLANPX_6197.
- L-Fuculose 1-phosphate <=> Glycerone phosphate. L-Fuculose 1-phosphate <=> Glycerone phosphate + (S)-Lactaldehyde (R02262, EC 4.1.2.17). Catalysed by L-fuculose-phosphate aldolase: PLANPX_2513.
- L-Fucose <=> L-Fucono-1,5-lactone. L-Fucose + NAD+ <=> L-Fucono-1,5-lactone + NADH + H+ (R08926, EC 1.1.1.122). Catalysed by D-threo-aldose 1-dehydrogenase: PLANPX_3532, PLANPX_5567.
- L-Fucono-1,5-lactone <=> L-Fuconate. L-Fucono-1,5-lactone + H2O <=> L-Fuconate (R10689, EC 3.1.1.120). Catalysed by L-fucono-1,5-lactonase: PLANPX_2965.
- Nitroalkane <=> Nitrite. Ethylnitronate + Oxygen + Reduced FMN <=> Acetaldehyde + Nitrite + FMN + H2O (R00025, EC 1.13.12.16). Catalysed by nitronate monooxygenase: PLANPX_1217.
- 4-Hydroxy-2-oxoglutarate <=> Glyoxylate. 4-Hydroxy-2-oxoglutarate <=> Pyruvate + Glyoxylate (R00470, EC 4.1.3.42). Catalysed by 2-dehydro-3-deoxyphosphogluconate aldolase / (4S)-4-hydroxy-2-oxoglutarate aldolase: PLANPX_3345, PLANPX_5118.
- L-Asparagine <=> L-Aspartate. L-Asparagine + H2O <=> L-Aspartate + Ammonia (R00485, EC 3.5.1.1). Catalysed by L-asparaginase / beta-aspartyl-peptidase: PLANPX_2483.
- ITP <=> IMP. ITP + H2O <=> IMP + Diphosphate (R00720, EC 3.6.1.66). Catalysed by XTP/dITP diphosphohydrolase: PLANPX_1842.
- ITP <=> IDP. ATP + IDP <=> ADP + ITP (R00722, EC 2.7.4.6). Catalysed by nucleoside-diphosphate kinase: PLANPX_2807.
- Ethanol <=> Acetaldehyde. Ethanol + NADP+ <=> Acetaldehyde + NADPH + H+ (R00746, EC 1.1.1.2). Catalysed by alcohol/geraniol dehydrogenase (NADP+): PLANPX_4105; alcohol dehydrogenase (NADP+): PLANPX_1543.
- Ethanol <=> Acetaldehyde. Ethanol + NAD+ <=> Acetaldehyde + NADH + H+ (R00754, EC 1.1.1.1). Catalysed by alcohol dehydrogenase, propanol-preferring: PLANPX_1627, PLANPX_2762.
- D-Sorbitol <=> D-Fructose. D-Sorbitol + NAD+ <=> D-Fructose + NADH + H+ (R00875, EC 1.1.1.14). Catalysed by L-iditol 2-dehydrogenase: PLANPX_2557, PLANPX_5449.
- Dolichyl phosphate D-mannose <=> GDP-mannose + Dolichyl phosphate. GDP-mannose + Dolichyl phosphate <=> GDP + Dolichyl phosphate D-mannose (R01009, EC 2.4.1.83). Catalysed by dolichol-phosphate mannosyltransferase: PLANPX_1433, PLANPX_2621.
- D-Ribose <=> D-Ribose 5-phosphate. ATP + D-Ribose <=> ADP + D-Ribose 5-phosphate (R01051, EC 2.7.1.15). Catalysed by ribokinase: PLANPX_2929.
- ADP-ribose <=> D-Ribose 5-phosphate. ADP-ribose + H2O <=> AMP + D-Ribose 5-phosphate (R01054, EC 3.6.1.13, 3.6.1.-). Catalysed by ADP-ribose diphosphatase: PLANPX_1439, PLANPX_5224.
- Acyl-[acyl-carrier protein] <=> trans-2,3-Dehydroacyl-[acyl-carrier protein]. Acyl-[acyl-carrier protein] + NADP+ <=> trans-2,3-Dehydroacyl-[acyl-carrier protein] + NADPH + H+ (R01404, EC 1.3.1.10). Catalysed by enoyl-[acyl-carrier protein] reductase I: PLANPX_2051, PLANPX_3130.
- 5-Methylcytosine <=> Thymine. 5-Methylcytosine + H2O <=> Thymine + Ammonia (R01411, EC 3.5.4.1). Catalysed by cytosine/creatinine deaminase: PLANPX_2346.
- 1,4-beta-D-Xylan <=> D-Xylose. D-Xylose + 1,4-beta-D-Xylan <=> 1,4-beta-D-Xylan + H2O (R01433, EC 3.2.1.37). Catalysed by xylan 1,4-beta-xylosidase: PLANPX_0797, PLANPX_4531.
- 2-Dehydro-3-deoxy-D-xylonate <=> Pyruvate. 2-Dehydro-3-deoxy-D-xylonate <=> Pyruvate + Glycolaldehyde (R01782, EC 4.1.2.28). Catalysed by 2-dehydro-3-deoxy-D-pentonate aldolase: PLANPX_0768.
- D-Xylose <=> D-Xylulose (R01432, EC 5.3.1.5). Catalysed by xylose isomerase: PLANPX_3526, PLANPX_5503.
- Cob(I)alamin <=> Cobamide coenzyme. ATP + Cob(I)alamin <=> Triphosphate + Cobamide coenzyme (R01492, EC 2.5.1.17). Catalysed by cob(I)alamin adenosyltransferase: PLANPX_0365.
- Deoxycytidine <=> dCMP. dCMP + H2O <=> Deoxycytidine + Orthophosphate (R01664, EC 3.1.3.5). Catalysed by 5'-nucleotidase: PLANPX_0349; 5'/3'-nucleotidase: PLANPX_4691.
- (R)-S-Lactoylglutathione <=> (R)-Lactate. (R)-S-Lactoylglutathione + H2O <=> Glutathione + (R)-Lactate (R01736, EC 3.1.2.6). Catalysed by hydroxyacylglutathione hydrolase: PLANPX_4919.
- O-Acetyl-L-homoserine <=> L-Homocysteine. O-Acetyl-L-homoserine + Thiosulfate + Thioredoxin + H+ <=> L-Homocysteine + Sulfite + Thioredoxin disulfide + Acetate (R02026). Catalysed by cystathionine gamma-synthase: PLANPX_0606, PLANPX_2292.
- Imidazole-4-acetaldehyde <=> Imidazole-4-acetate. Imidazole-4-acetaldehyde + NAD+ + H2O <=> Imidazole-4-acetate + NADH + H+ (R04065, EC 1.2.1.3). Catalysed by aldehyde dehydrogenase (NAD+): PLANPX_1962.
- N-Methylhistamine <=> Methylimidazole acetaldehyde. N-Methylhistamine + H2O + Oxygen <=> Methylimidazole acetaldehyde + Ammonia + Hydrogen peroxide (R04674, EC 1.4.3.4). Catalysed by monoamine oxidase: PLANPX_4021.
- Nicotinamide-beta-riboside <=> Nicotinamide. Nicotinamide-beta-riboside + Orthophosphate <=> Nicotinamide + alpha-D-Ribose 1-phosphate (R02294, EC 2.4.2.1). Catalysed by purine-nucleoside phosphorylase: PLANPX_1986, PLANPX_1987.
- Nicotinamide-beta-riboside <=> Nicotinamide D-ribonucleotide. Nicotinamide D-ribonucleotide + H2O <=> Nicotinamide-beta-riboside + Orthophosphate (R02323, EC 3.1.3.5). Catalysed by 5'-nucleotidase: PLANPX_0349; 5'/3'-nucleotidase: PLANPX_4691.
- Nicotinamide D-ribonucleotide <=> NAD+. ATP + Nicotinamide D-ribonucleotide <=> Diphosphate + NAD+ (R00137, EC 2.7.7.1, 2.7.7.18). Catalysed by nicotinate-nucleotide adenylyltransferase: PLANPX_0372; HTH-type transcriptional regulator, transcriptional repressor of NAD biosynthesis genes: PLANPX_5221.
- Nicotinamide-beta-riboside <=> Nicotinamide D-ribonucleotide. ATP + Nicotinamide-beta-riboside <=> ADP + Nicotinamide D-ribonucleotide (R02324, EC 2.7.1.22). Catalysed by HTH-type transcriptional regulator, transcriptional repressor of NAD biosynthesis genes: PLANPX_5221.
- Deoxycytidine <=> Deoxyuridine. Deoxycytidine + H2O <=> Deoxyuridine + Ammonia (R02485, EC 3.5.4.5). Catalysed by cytidine deaminase: PLANPX_1981.
- Deoxyuridine <=> dUMP. dUMP + H2O <=> Deoxyuridine + Orthophosphate (R02102, EC 3.1.3.5). Catalysed by 5'-nucleotidase: PLANPX_0349; 5'/3'-nucleotidase: PLANPX_4691.
- Deoxyuridine <=> Uracil. Deoxyuridine + Orthophosphate <=> Uracil + 2-Deoxy-D-ribose 1-phosphate (R02484, EC 2.4.2.4, 2.4.2.1). Catalysed by thymidine phosphorylase: PLANPX_1985; purine-nucleoside phosphorylase: PLANPX_1986, PLANPX_1987.
- beta-D-Fructose 6-phosphate <=> alpha-D-Glucose 6-phosphate. alpha-D-Glucose 6-phosphate <=> beta-D-Fructose 6-phosphate (R02740, EC 5.3.1.9). Catalysed by glucose-6-phosphate isomerase: PLANPX_5560.
- 2-Deoxy-D-ribose 5-phosphate <=> D-Glyceraldehyde 3-phosphate. 2-Deoxy-D-ribose 5-phosphate <=> D-Glyceraldehyde 3-phosphate + Acetaldehyde (R01066, EC 4.1.2.4). Catalysed by deoxyribose-phosphate aldolase: PLANPX_1989.
- 2-Deoxy-D-ribose 5-phosphate <=> Deoxyribose. 2-Deoxy-D-ribose 5-phosphate + ADP <=> Deoxyribose + ATP (R02750, EC 2.7.1.15). Catalysed by ribokinase: PLANPX_2929.
- 3-Oxoacyl-[acyl-carrier protein] <=> (3R)-3-Hydroxyacyl-[acyl-carrier protein]. (3R)-3-Hydroxyacyl-[acyl-carrier protein] + NADP+ <=> 3-Oxoacyl-[acyl-carrier protein] + NADPH + H+ (R02767, EC 1.1.1.100). Catalysed by 3-oxoacyl-[acyl-carrier protein] reductase: PLANPX_0927, PLANPX_0974, PLANPX_3742, PLANPX_4277, PLANPX_5067, PLANPX_5117, PLANPX_5368, PLANPX_5635.
- (3R)-3-Hydroxyacyl-[acyl-carrier protein] <=> trans-2,3-Dehydroacyl-[acyl-carrier protein]. (3R)-3-Hydroxyacyl-[acyl-carrier protein] <=> trans-2,3-Dehydroacyl-[acyl-carrier protein] + H2O (R10208, EC 4.2.1.59). Catalysed by 3-hydroxyacyl-[acyl-carrier-protein] dehydratase: PLANPX_0108, PLANPX_0110, PLANPX_2050, PLANPX_4153.
- MurAc(oyl-L-Ala-D-gamma-Glu-L-Lys-D-Ala-D-Ala)-diphospho-undecaprenol <=> Undecaprenyl-diphospho-N-acetylmuramoyl-(N-acetylglucosamine)-L-alanyl-gamma-D-glutamyl-L-lysyl-D-alanyl-D-alanine. MurAc(oyl-L-Ala-D-gamma-Glu-L-Lys-D-Ala-D-Ala)-diphospho-undecaprenol + UDP-N-acetyl-alpha-D-glucosamine <=> Undecaprenyl-diphospho-N-acetylmuramoyl-(N-acetylglucosamine)-L-alanyl-gamma-D-glutamyl-L-lysyl-D-alanyl-D-alanine + UDP (R05662, EC 2.4.1.227). Catalysed by UDP-N-acetylglucosamine--N-acetylmuramyl-(pentapeptide) pyrophosphoryl-undecaprenol N-acetylglucosamine transferase: PLANPX_2186.
- XTP <=> Xanthosine 5'-phosphate. XTP + H2O <=> Xanthosine 5'-phosphate + Diphosphate (R02720, EC 3.6.1.66). Catalysed by XTP/dITP diphosphohydrolase: PLANPX_1842.
- 5-Hydroxyindoleacetaldehyde <=> Serotonin. Serotonin + H2O + Oxygen <=> 5-Hydroxyindoleacetaldehyde + Ammonia + Hydrogen peroxide (R02908, EC 1.4.3.4). Catalysed by monoamine oxidase: PLANPX_4021.
- Pantetheine <=> Pantetheine 4'-phosphate. ATP + Pantetheine <=> ADP + Pantetheine 4'-phosphate (R02971, EC 2.7.1.33). Catalysed by type III pantothenate kinase: PLANPX_5978.
- 3-Mercaptolactate <=> Mercaptopyruvate. 3-Mercaptolactate + NAD+ <=> Mercaptopyruvate + NADH + H+ (R03104, EC 1.1.1.27). Catalysed by L-lactate dehydrogenase: PLANPX_6053.
- O-Acetyl-L-homoserine <=> L-Cystathionine. O-Acetyl-L-homoserine + L-Cysteine <=> L-Cystathionine + Acetate (R03217, EC 2.5.1.48). Catalysed by cystathionine gamma-synthase: PLANPX_0606, PLANPX_2292.
- 4-Trimethylammoniobutanal <=> 4-Trimethylammoniobutanoate. 4-Trimethylammoniobutanal + NAD+ + H2O <=> 4-Trimethylammoniobutanoate + NADH + H+ (R03283, EC 1.2.1.3). Catalysed by aldehyde dehydrogenase (NAD+): PLANPX_1962.
- 3-Carboxy-cis,cis-muconate <=> 3,4-Dihydroxybenzoate. 3,4-Dihydroxybenzoate + Oxygen <=> 3-Carboxy-cis,cis-muconate (R01631, EC 1.13.11.3). Catalysed by protocatechuate 3,4-dioxygenase, beta subunit: PLANPX_0168.
- 2',3'-Cyclic AMP <=> 3'-AMP. 2',3'-Cyclic AMP + H2O <=> 3'-AMP (R03537, EC 3.1.4.16). Catalysed by 2',3'-cyclic-nucleotide 2'-phosphodiesterase: PLANPX_4595.
- 3'-AMP <=> Adenosine. 3'-AMP + H2O <=> Adenosine + Orthophosphate (R01562, EC 3.1.3.6). Catalysed by 5'/3'-nucleotidase: PLANPX_4691.
- 2',3'-Cyclic UMP <=> 3'-UMP. 2',3'-Cyclic UMP + H2O <=> 3'-UMP (R03538, EC 3.1.4.16). Catalysed by 2',3'-cyclic-nucleotide 2'-phosphodiesterase: PLANPX_4595.
- 3'-UMP <=> Uridine. 3'-UMP + H2O <=> Uridine + Orthophosphate (R01877, EC 3.1.3.6). Catalysed by 5'/3'-nucleotidase: PLANPX_4691.
- Carbamate <=> Carbamoyl phosphate. ATP + Carbamate <=> ADP + Carbamoyl phosphate (R01395, EC 6.3.5.5). Catalysed by carbamoyl-phosphate synthase large subunit: PLANPX_6105; carbamoyl-phosphate synthase small subunit: PLANPX_1338.
- D-Allose 6-phosphate <=> D-Allulose 6-phosphate (R09030, EC 5.3.1.6). Catalysed by ribose 5-phosphate isomerase B: PLANPX_1526, PLANPX_1665.
- L-Selenocysteine <=> L-Alanine + Hydrogen selenide. L-Selenocysteine + Reduced acceptor <=> Hydrogen selenide + L-Alanine + Acceptor (R03599, EC 4.4.1.16). Catalysed by cysteine desulfurase / selenocysteine lyase: PLANPX_1536, PLANPX_5967.
- Selenophosphoric acid <=> L-Selenocysteinyl-tRNA(Sec). L-Seryl-tRNA(Sec) + Selenophosphoric acid <=> L-Selenocysteinyl-tRNA(Sec) + Orthophosphate (R08219, EC 2.9.1.1). Catalysed by L-seryl-tRNA(Ser) seleniumtransferase: PLANPX_4676.
- Glutaminyl-tRNA <=> L-Glutamine. ATP + L-Glutamine + tRNA(Gln) <=> AMP + Diphosphate + Glutaminyl-tRNA (R03652, EC 6.1.1.18). Catalysed by glutaminyl-tRNA synthetase: PLANPX_4898.
- 2-Dehydro-3-deoxy-L-fuconate <=> L-Fuconate. L-Fuconate <=> 2-Dehydro-3-deoxy-L-fuconate + H2O (R03688, EC 4.2.1.68). Catalysed by L-fuconate dehydratase: PLANPX_2961.
- Aminoacetone <=> Methylglyoxal. Aminoacetone + H2O + Oxygen <=> Methylglyoxal + Ammonia + Hydrogen peroxide (R02529, EC 1.4.3.4). Catalysed by monoamine oxidase: PLANPX_4021.
- Phylloquinone <=> Phylloquinol. Phylloquinone + NADH + H+ <=> Phylloquinol + NAD+ (R03816, EC 1.6.5.2). Catalysed by NAD(P)H dehydrogenase (quinone): PLANPX_0240.
- 2',3'-Cyclic CMP <=> 3'-CMP. 2',3'-Cyclic CMP + H2O <=> 3'-CMP (R03929, EC 3.1.4.16). Catalysed by 2',3'-cyclic-nucleotide 2'-phosphodiesterase: PLANPX_4595.
- 3'-CMP <=> Cytidine. 3'-CMP + H2O <=> Cytidine + Orthophosphate (R02370, EC 3.1.3.6). Catalysed by 5'/3'-nucleotidase: PLANPX_4691.
- 3-Hydroxyisovaleryl-CoA <=> 3-Methylcrotonyl-CoA. 3-Hydroxyisovaleryl-CoA <=> 3-Methylcrotonyl-CoA + H2O (R04137, EC 4.2.1.17). Catalysed by 3-hydroxyacyl-CoA dehydrogenase / enoyl-CoA hydratase / 3-hydroxybutyryl-CoA epimerase / enoyl-CoA isomerase: PLANPX_6167.
- alpha-D-Galactosyl-(1->4)-beta-D-galactosyl-(1->4)-beta-D-glucosyl-(1<->1)-ceramide <=> Lactosylceramide. alpha-D-Galactosyl-(1->4)-beta-D-galactosyl-(1->4)-beta-D-glucosyl-(1<->1)-ceramide + H2O <=> D-Galactose + Lactosylceramide (R03618, EC 3.2.1.22). Catalysed by alpha-galactosidase: PLANPX_1437, PLANPX_2481, PLANPX_3310, PLANPX_3340, PLANPX_3342, PLANPX_3347.
- (2S,3S)-3-Hydroxy-2-methylbutanoyl-CoA <=> 2-Methylacetoacetyl-CoA. (2S,3S)-3-Hydroxy-2-methylbutanoyl-CoA + NAD+ <=> 2-Methylacetoacetyl-CoA + NADH + H+ (R04203, EC 1.1.1.35). Catalysed by 3-hydroxyacyl-CoA dehydrogenase / enoyl-CoA hydratase / 3-hydroxybutyryl-CoA epimerase / enoyl-CoA isomerase: PLANPX_6167.
- (2S,3S)-3-Hydroxy-2-methylbutanoyl-CoA <=> 2-Methylbut-2-enoyl-CoA. (2S,3S)-3-Hydroxy-2-methylbutanoyl-CoA <=> 2-Methylbut-2-enoyl-CoA + H2O (R04204, EC 4.2.1.17). Catalysed by 3-hydroxyacyl-CoA dehydrogenase / enoyl-CoA hydratase / 3-hydroxybutyryl-CoA epimerase / enoyl-CoA isomerase: PLANPX_6167.
- O-1-Alk-1-enyl-2-acyl-sn-glycero-3-phosphoethanolamine <=> 1-Alkenyl-2-acylglycerol. O-1-Alk-1-enyl-2-acyl-sn-glycero-3-phosphoethanolamine + H2O <=> 1-Alkenyl-2-acylglycerol + Ethanolamine phosphate (R07381, EC 3.1.4.3). Catalysed by phospholipase C: PLANPX_3757.
- GM3 <=> Lactosylceramide. Lactosylceramide + N-Acetylneuraminate <=> GM3 + H2O (R03491, EC 3.2.1.18). Catalysed by sialidase-1: PLANPX_4248.
- Phenylpropanoate <=> cis-3-(Carboxy-ethyl)-3,5-cyclo-hexadiene-1,2-diol. Phenylpropanoate + Oxygen + NADH + H+ <=> cis-3-(Carboxy-ethyl)-3,5-cyclo-hexadiene-1,2-diol + NAD+ (R06782, EC 1.14.12.19). Catalysed by 3-phenylpropionate/trans-cinnamate dioxygenase ferredoxin component: PLANPX_2818.
- 5-Hydroxyindoleacetaldehyde <=> 5-Hydroxyindoleacetate. 5-Hydroxyindoleacetaldehyde + NAD+ + H2O <=> 5-Hydroxyindoleacetate + H+ + NADH (R04903, EC 1.2.1.3). Catalysed by aldehyde dehydrogenase (NAD+): PLANPX_1962.
- 5-Hydroxykynurenamine <=> 4,6-Dihydroxyquinoline. 5-Hydroxykynurenamine + H2O + Oxygen <=> 4,6-Dihydroxyquinoline + Ammonia + Hydrogen peroxide + H2O (R04908, EC 1.4.3.4). Catalysed by monoamine oxidase: PLANPX_4021.
- Se-Methyl-L-selenocysteine <=> Methaneselenol. Se-Methyl-L-selenocysteine + H2O <=> Pyruvate + Ammonia + Methaneselenol (R09366, EC 4.4.1.1). Catalysed by cystathionine gamma-lyase: PLANPX_2294.
- L-Selenocysteine <=> L-Selenocystathionine. O-Phosphorylhomoserine + L-Selenocysteine <=> L-Selenocystathionine + Orthophosphate (R04944, EC 2.5.1.48). Catalysed by cystathionine gamma-synthase: PLANPX_0606, PLANPX_2292.
- Selenohomocysteine <=> L-Selenomethionine. Selenohomocysteine + 5-Methyltetrahydropteroyltri-L-glutamate <=> L-Selenomethionine + Tetrahydropteroyltri-L-glutamate (R09365, EC 2.1.1.13, 2.1.1.14). Catalysed by 5-methyltetrahydrofolate--homocysteine methyltransferase: PLANPX_4722; 5-methyltetrahydropteroyltriglutamate--homocysteine methyltransferase: PLANPX_2909.
- L-Selenomethionine <=> Methaneselenol. L-Selenomethionine + H2O <=> Methaneselenol + Ammonia + 2-Oxobutanoate (R04770, EC 4.4.1.1). Catalysed by cystathionine gamma-lyase: PLANPX_2294.
- L-Selenomethionine <=> Selenomethionyl-tRNA(Met). ATP + L-Selenomethionine + tRNA(Met) <=> AMP + Diphosphate + Selenomethionyl-tRNA(Met) (R04773, EC 6.1.1.10). Catalysed by methionyl-tRNA synthetase: PLANPX_0729.
- L-Selenocysteine <=> L-Selenocystathionine. O-Succinyl-L-homoserine + L-Selenocysteine <=> L-Selenocystathionine + Succinate (R04946, EC 2.5.1.48). Catalysed by cystathionine gamma-synthase: PLANPX_0606, PLANPX_2292.
- 2',3'-Cyclic GMP <=> Guanosine 3'-phosphate. 2',3'-Cyclic GMP + H2O <=> Guanosine 3'-phosphate (R05135, EC 3.1.4.16). Catalysed by 2',3'-cyclic-nucleotide 2'-phosphodiesterase: PLANPX_4595.
- Guanosine 3'-phosphate <=> Guanosine. Guanosine 3'-phosphate + H2O <=> Guanosine + Orthophosphate (R02148, EC 3.1.3.6). Catalysed by 5'/3'-nucleotidase: PLANPX_4691.
- trans-3-Chloroacrylic acid <=> trans-3-Chloroallyl aldehyde. trans-3-Chloroallyl aldehyde + H2O <=> trans-3-Chloroacrylic acid + 2 H+ (R05237, EC 1.2.1.3). Catalysed by aldehyde dehydrogenase (NAD+): PLANPX_1962.
- trans-3-Chloroallyl aldehyde <=> trans-3-Chloro-2-propene-1-ol. trans-3-Chloro-2-propene-1-ol + NAD+ <=> trans-3-Chloroallyl aldehyde + NADH + H+ (R05233, EC 1.1.1.1). Catalysed by alcohol dehydrogenase, propanol-preferring: PLANPX_1627, PLANPX_2762.
- cis-3-Chloroacrylic acid <=> cis-3-Chloroallyl aldehyde. cis-3-Chloroallyl aldehyde + H2O <=> cis-3-Chloroacrylic acid + 2 H+ (R05238, EC 1.2.1.3). Catalysed by aldehyde dehydrogenase (NAD+): PLANPX_1962.
- cis-3-Chloroallyl aldehyde <=> cis-3-Chloro-2-propene-1-ol. cis-3-Chloro-2-propene-1-ol + NAD+ <=> cis-3-Chloroallyl aldehyde + NADH + H+ (R05234, EC 1.1.1.1). Catalysed by alcohol dehydrogenase, propanol-preferring: PLANPX_1627, PLANPX_2762.
- Chloroacetic acid <=> Chloroacetaldehyde. Chloroacetaldehyde + NAD+ + H2O <=> Chloroacetic acid + NADH + H+ (R05286, EC 1.2.1.3). Catalysed by aldehyde dehydrogenase (NAD+): PLANPX_1962.
- L-Allothreonine <=> Glycine. L-Allothreonine <=> Glycine + Acetaldehyde (R06171, EC 4.1.2.48). Catalysed by threonine aldolase: PLANPX_1525, PLANPX_3667.
- (R)-Lipoate <=> Lipoyl-AMP. ATP + (R)-Lipoate <=> Diphosphate + Lipoyl-AMP (R07770, EC 6.3.1.20). Catalysed by lipoate---protein ligase: PLANPX_5836.
- 3-Fluoro-cis,cis-muconate <=> 4-Fluoromuconolactone (R08116, EC 5.5.1.1). Catalysed by muconate cycloisomerase: PLANPX_4803.
- Linamarin <=> Acetone cyanohydrin. Linamarin + H2O <=> Acetone cyanohydrin + beta-D-Glucose (R10040, EC 3.2.1.21). Catalysed by beta-glucosidase: PLANPX_2701.
- (S)-2-Aminobutanoate <=> 2-Oxobutanoate. (S)-2-Aminobutanoate + 2-Oxoglutarate <=> 2-Oxobutanoate + L-Glutamate (R10991, EC 2.6.1.42). Catalysed by branched-chain amino acid aminotransferase: PLANPX_1762, PLANPX_1809, PLANPX_4384.
- (S)-2-Aminobutanoate <=> 2-Oxobutanoate. L-Alanine + 2-Oxobutanoate <=> Pyruvate + (S)-2-Aminobutanoate (R10992, EC 2.6.1.44). Catalysed by alanine-glyoxylate transaminase / (R)-3-amino-2-methylpropionate-pyruvate transaminase: PLANPX_2066.
- gamma-L-Glutamyl-L-2-aminobutyrate <=> Ophthalmate. ATP + gamma-L-Glutamyl-L-2-aminobutyrate + Glycine <=> ADP + Orthophosphate + Ophthalmate (R10994, EC 6.3.2.3). Catalysed by glutathione synthase: PLANPX_0758.
- (R)-Lipoate <=> Enzyme N6-(lipoyl)lysine. ATP + (R)-Lipoate + [Lipoyl-carrier protein]-L-lysine <=> Protein N6-(lipoyl)lysine + AMP + Diphosphate (R11143, EC 6.3.1.20). Catalysed by lipoate---protein ligase: PLANPX_5836.
- (R)-Lipoate <=> Lipoylprotein. ATP + (R)-Lipoate + Glycine cleavage system H <=> Lipoylprotein + AMP + Diphosphate (R12433, EC 6.3.1.20). Catalysed by lipoate---protein ligase: PLANPX_5836.
- Dihydrolipoate <=> Dihydrolipoyl-AMP. ATP + Dihydrolipoate <=> Dihydrolipoyl-AMP + Diphosphate (R12434). Catalysed by lipoate---protein ligase: PLANPX_5836.
- Daidzin <=> Daidzein. Daidzin + H2O <=> Daidzein + beta-D-Glucose (R13051, EC 3.2.1.21). Catalysed by beta-glucosidase: PLANPX_2701.
- 2-Aminoethylphosphonate <=> Phosphonoacetaldehyde. 2-Aminoethylphosphonate + Oxygen + H2O <=> Phosphonoacetaldehyde + Ammonia + Hydrogen peroxide (R13389, EC 1.5.3.27). Catalysed by 2-(methylaminoethyl)phosphonate oxidase: PLANPX_2551.
- D-Cysteate <=> Pyruvate. D-Cysteate + H2O <=> Pyruvate + HSO3- + Ammonia (R13759). Catalysed by L-cysteate sulfo-lyase: PLANPX_3584.
- Acyl-[acyl-carrier protein] + Malonyl-[acyl-carrier protein] <=> 3-Oxoacyl-[acyl-carrier protein] + CO2 + Acyl-carrier protein (R02768, EC 2.3.1.179). Catalysed by 3-oxoacyl-[acyl-carrier-protein] synthase II: PLANPX_0039, PLANPX_0111, PLANPX_1820, PLANPX_2045, PLANPX_5071, PLANPX_5079.

[Other genes on the map]
- PLANPX_5465: cytochrome b subunit of the bc complex [K00412]
- PLANPX_3281: ATP synthase F0 sector subunit a [K02108]
- PLANPX_3283: hypothetical protein [K02109]
- PLANPX_3282: ATP synthase F0 sector subunit c [K02110]
- PLANPX_3285: ATP synthase alpha chain [K02111; EC 7.1.2.2, 7.2.2.1]
- PLANPX_3287: ATP synthase beta chain [K02112; EC 7.1.2.2, 7.2.2.1]
- PLANPX_3284: ATP synthase delta chain [K02113]
- PLANPX_3288: ATP synthase epsilon chain [K02114]
- PLANPX_3286: ATP synthase gamma chain [K02115]
- PLANPX_4502: cytochrome c oxidase polypeptide I [K02274; EC 7.1.1.9]
- PLANPX_4638: cytochrome c oxidase subunit I [K02274; EC 7.1.1.9]
- PLANPX_5460: cytochrome c oxidase polypeptide I [K02274; EC 7.1.1.9]
- PLANPX_4503: cytochrome c oxidase polypeptide II [K02275; EC 7.1.1.9]
- PLANPX_4639: cytochrome c oxidase subunit II [K02275; EC 7.1.1.9]
- PLANPX_5459: cytochrome c oxidase polypeptide II [K02275; EC 7.1.1.9]
- PLANPX_4501: cytochrome c oxidase polypeptide III [K02276; EC 7.1.1.9]
- PLANPX_4635: quinol oxidase [K02276; EC 7.1.1.9]
- PLANPX_5461: cytochrome c oxidase polypeptide III [K02276; EC 7.1.1.9]
- PLANPX_4500: hypothetical protein [K02277; EC 7.1.1.9]
- PLANPX_4634: hypothetical protein [K02277; EC 7.1.1.9]
- PLANPX_1674: glucosamine-6-phosphate deaminase [K02564; EC 3.5.99.6]
- PLANPX_4646: ubiquinol-cytochrome c reductase [K02635]
- PLANPX_1013: hypothetical protein [K02841; EC 2.4.99.23]
- PLANPX_0253: ADP-heptose--lipooligosaccharide heptosyltransferase II [K02843; EC 2.4.99.24]
- PLANPX_0900: NADH dehydrogenase [K03885; EC 1.6.5.9]
- PLANPX_4004: NADH dehydrogenase [K03885; EC 1.6.5.9]
- PLANPX_4725: beta-lactamase [K07258; EC 3.4.16.4]
- PLANPX_3521: D-alanyl-D-alanine carboxypeptidase [K07259; EC 3.4.16.4, 3.4.21.-]
- PLANPX_2343: hypothetical protein [K28013; EC 4.3.1.12]
- PLANPX_0151: hypothetical protein [K28561; EC 1.-.-.-]

This pathway is Metabolic pathways - Lacipirellula parvula.
KEGG pathway lpav01100

[Modules complete in this genome]
- Lysine biosynthesis, DAP aminotransferase pathway, aspartate => lysine (M00527)
- Valine/isoleucine biosynthesis, pyruvate => valine / 2-oxobutanoate => isoleucine (M00019)
- Cysteine biosynthesis, serine => cysteine (M00021)
- Shikimate pathway, phosphoenolpyruvate + erythrose-4P => chorismate (M00022)
- Histidine biosynthesis, PRPP => histidine (M00026)
- Ornithine biosynthesis, glutamate => ornithine (M00028)
- Pyrimidine degradation, uracil => beta-alanine, thymine => 3-aminoisobutanoate (M00046)
- De novo purine biosynthesis, PRPP + glutamine => IMP (M00048)
- Adenine ribonucleotide biosynthesis, IMP => ADP,ATP (M00049)
- Guanine ribonucleotide biosynthesis, IMP => GDP,GTP (M00050)
- Pyrimidine ribonucleotide biosynthesis, UMP => UDP/UTP,CDP/CTP (M00052)
- Deoxyribonucleotide biosynthesis, ADP/GDP/CDP/UDP => dATP/dGTP/dCTP/dUTP (M00053)
- beta-Oxidation, acyl-CoA synthesis (M00086)
- CMP-KDO biosynthesis, ribulose-5P => CMP-KDO (M00063)
- NADH:quinone oxidoreductase, prokaryotes (M00144)
- Citrate cycle, first carbon oxidation, oxaloacetate => 2-oxoglutarate (M00010)
- Citrate cycle, second carbon oxidation, 2-oxoglutarate => oxaloacetate (M00011)
- Glycolysis, core module involving three-carbon compounds (M00002)
- Gluconeogenesis, oxaloacetate => fructose-6P (M00003)
- Pentose phosphate pathway (Pentose phosphate cycle) (M00004)
- PRPP biosynthesis, ribose-5P => PRPP (M00005)
- Pentose phosphate pathway, oxidative phase, glucose-6P => ribulose-5P (M00006)
- Glycolysis (Embden-Meyerhof pathway), glucose => pyruvate (M00001)
- NAD biosynthesis, aspartate => quinolinate => NAD (M00115)
- Pentose phosphate pathway, non-oxidative phase, fructose-6P => ribose-5P (M00007)
- Citrate cycle (TCA cycle, Krebs cycle) (M00009)
- Proline biosynthesis, glutamate => proline (M00015)
- Coenzyme A biosynthesis, pantothenate => CoA (M00120)
- Heme biosynthesis, plants and bacteria, glutamate => heme (M00121)
- Biotin biosynthesis, pimeloyl-ACP/CoA => biotin (M00123)
- Assimilatory sulfate reduction, sulfate => H2S (M00176)
- Cytochrome c oxidase, prokaryotes (M00155)
- Glycine cleavage system (M00621)
- Galactose degradation, Leloir pathway, galactose => alpha-D-glucose-1P (M00632)
- UDP-Gal biosynthesis, Gal => UDP-Gal (M00554)
- Trehalose biosynthesis, D-glucose-1P => trehalose (M00565)
- Isoleucine biosynthesis, threonine => 2-oxobutanoate => isoleucine (M00570)
- F-type ATPase, prokaryotes and chloroplasts (M00157)
- Leucine biosynthesis, 2-oxoisovalerate => 2-oxoisocaproate (M00432)
- Fatty acid biosynthesis, elongation (M00083)
- CAM (Crassulacean acid metabolism), dark (M00168)
- Pyruvate oxidation, pyruvate => acetyl-CoA (M00307)
- Phosphatidylcholine (PC) biosynthesis, PE => PC (M00091)
- Phosphatidylethanolamine (PE) biosynthesis, PA => PS => PE (M00093)
- Arginine biosynthesis, ornithine => arginine (M00844)
- dTDP-L-Rha biosynthesis, Glc-1P => dTDP-L-Rha (M00793)
- Glycogen biosynthesis, glucose-1P => glycogen/starch (M00854)
- Molybdenum cofactor biosynthesis, GTP => molybdenum cofactor (M00880)
- Proline degradation, proline => glutamate (M00970)
- Guanine ribonucleotide degradation, GMP => Urate (M00959)
- Heme biosynthesis, bacteria, glutamyl-tRNA => coproporphyrin III => heme (M00926)
- GDP-L-Fuc biosynthesis, GDP-Man => GDP-L-Fuc (M01016)
- PreQ1 biosynthesis, GTP => 7-Aminomethyl-7-deazaguanine (M00988)
- Ornithine-ammonia cycle (M00978)
- GDP-D-Rha4N biosynthesis, Fru-6P => GDP-D-Rha4N (M01006)
- UDP-Galf biosynthesis, UDP-Glc => UDP-Galf (M01004)
- Methylcitrate cycle (M00982)
- GDP-Man biosynthesis, Fru-6P => GDP-Man (M01000)

[Related pathways]
- Glycolysis / Gluconeogenesis; Citrate cycle (TCA cycle); Pentose phosphate pathway; Pentose and glucuronate interconversions; Fructose and mannose metabolism; Galactose metabolism; Ascorbate and aldarate metabolism; Fatty acid biosynthesis; Fatty acid degradation; Ubiquinone and other terpenoid-quinone biosynthesis; Oxidative phosphorylation; Arginine biosynthesis; Purine metabolism; Pyrimidine metabolism; Alanine, aspartate and glutamate metabolism; Glycine, serine and threonine metabolism; Monobactam biosynthesis; Cysteine and methionine metabolism; Valine, leucine and isoleucine degradation; Valine, leucine and isoleucine biosynthesis; Lysine biosynthesis; Lysine degradation; Penicillin and cephalosporin biosynthesis; Arginine and proline metabolism; Carbapenem biosynthesis; Histidine metabolism; Tyrosine metabolism; Phenylalanine metabolism; Chlorocyclohexane and chlorobenzene degradation; Benzoate degradation; Fluorobenzoate degradation; Tryptophan metabolism; Phenylalanine, tyrosine and tryptophan biosynthesis; Novobiocin biosynthesis; beta-Alanine metabolism; Taurine and hypotaurine metabolism; Phosphonate and phosphinate metabolism; Selenocompound metabolism; Cyanoamino acid metabolism; D-Amino acid metabolism; Glutathione metabolism; Starch and sucrose metabolism; Other glycan degradation; Amino sugar and nucleotide sugar metabolism; Streptomycin biosynthesis; Polyketide sugar unit biosynthesis; Acarbose and validamycin biosynthesis; Lipopolysaccharide biosynthesis; O-Antigen nucleotide sugar biosynthesis; O-Antigen repeat unit biosynthesis; Exopolysaccharide biosynthesis; Peptidoglycan biosynthesis; Teichoic acid biosynthesis; Glycerolipid metabolism; Inositol phosphate metabolism; Glycerophospholipid metabolism; alpha-Linolenic acid metabolism; Sphingolipid metabolism; Pyruvate metabolism; Toluene degradation; Polycyclic aromatic hydrocarbon degradation; Chloroalkane and chloroalkene degradation; Naphthalene degradation; Aminobenzoate degradation; Glyoxylate and dicarboxylate metabolism; Nitrotoluene degradation; Propanoate metabolism; Butanoate metabolism; C5-Branched dibasic acid metabolism; One carbon pool by folate; Methane metabolism; Carbon fixation by Calvin cycle; Other carbon fixation pathways; Thiamine metabolism; Riboflavin metabolism; Vitamin B6 metabolism; Nicotinate and nicotinamide metabolism; Pantothenate and CoA biosynthesis; Biotin metabolism; Lipoic acid metabolism; Folate biosynthesis; Porphyrin metabolism; Terpenoid backbone biosynthesis; Pinene, camphor and geraniol degradation; Nitrogen metabolism; Sulfur metabolism; Caprolactam degradation; Degradation of flavonoids; Biosynthesis of various plant secondary metabolites
